Inorganic Ion Transport and Metabolism in Halomonas
Subsystem of Model Exported from COBRA Toolbox (EnuhBlaise/Halomonas-elongata-Genome-Scale-Model), a genome-scale metabolic model of Halomonas. It holds 22 reactions and 43 genes.
The model file names no subsystems; reactions are grouped by the subsystem or pathway that their identifiers have in BiGG, VMH, KEGG or MetaCyc, so a group may be only a fragment of its pathway.

1. Calcium / sodium antiporter (1:1)
   Sodium [unknownCompartment3] + Calcium [unknownCompartment1] <=> Sodium [unknownCompartment1] + Calcium [unknownCompartment3]
   Genes: fig_2745_489_peg_1439

2. Chloride transport out via proton antiport (2:1) (periplasm)
   H+ [unknownCompartment1] + 2 Chloride [unknownCompartment3] => H+ [unknownCompartment3] + 2 Chloride [unknownCompartment1]
   Genes: fig_2745_489_peg_2474

3. Cobalt (Co+2) transport out via proton antiport (periplasm)
   H+ [unknownCompartment3] + Co2+ [unknownCompartment1] => H+ [unknownCompartment1] + Co2+ [unknownCompartment3]
   Genes: fig_2745_489_peg_3083

4. Iron (II) transport via ABC system (periplasm)
   ATP [unknownCompartment1] + H2O [unknownCompartment1] + Fe2+ [unknownCompartment3] => ADP [unknownCompartment1] + Phosphate [unknownCompartment1] + H+ [unknownCompartment1] + Fe2+ [unknownCompartment1]
   Genes: fig_2745_489_peg_1228 or fig_2745_489_peg_2343

5. Iron (III) transport via ABC system (periplasm to cytoplasm), EC 3.6.3.30
   ATP [unknownCompartment1] + H2O [unknownCompartment1] + Fe3+ [unknownCompartment3] => ADP [unknownCompartment1] + Phosphate [unknownCompartment1] + H+ [unknownCompartment1] + Fe3+ [unknownCompartment1]
   Genes: fig_2745_489_peg_1121 and fig_2745_489_peg_1123 and fig_2745_489_peg_663

6. Magnesium (Mg+2) ABC transporter (ubtake, periplasm), EC 3.6.3.2
   ATP [unknownCompartment1] + H2O [unknownCompartment1] + Magnesium [unknownCompartment3] => ADP [unknownCompartment1] + Phosphate [unknownCompartment1] + H+ [unknownCompartment1] + Magnesium [unknownCompartment1]
   Genes: fig_2745_489_peg_2042 or fig_2745_489_peg_2455

7. Sodium proton antiporter (H:NA is 1.5) (periplasm)
   3 H+ [unknownCompartment3] + 2 Sodium [unknownCompartment1] => 3 H+ [unknownCompartment1] + 2 Sodium [unknownCompartment3]
   Genes: fig_2745_489_peg_680

8. Sodium transport out via proton antiport (cytoplasm to periplasm)
   H+ [unknownCompartment3] + Sodium [unknownCompartment1] => H+ [unknownCompartment1] + Sodium [unknownCompartment3]
   Genes: fig_2745_489_peg_209 or fig_2745_489_peg_2324 or fig_2745_489_peg_2538 or fig_2745_489_peg_3247 or fig_2745_489_peg_861

9. Ammonia reversible transport (periplasm)
   Ammonium [unknownCompartment3] <=> Ammonium [unknownCompartment1]
   Genes: none (spontaneous)

10. O2 transport via diffusion (periplasm)
   O2 [unknownCompartment3] <=> O2 [unknownCompartment1]
   Genes: none (spontaneous)

11. Phosphate transport via ABC system (uptake, periplasm), EC 3.6.3.27
   ATP [unknownCompartment1] + H2O [unknownCompartment1] + Phosphate [unknownCompartment3] => ADP [unknownCompartment1] + 2 Phosphate [unknownCompartment1] + H+ [unknownCompartment1]
   Genes: fig_2745_489_peg_3243 or fig_2745_489_peg_3246 or (fig_2745_489_peg_3539 and fig_2745_489_peg_3540 and fig_2745_489_peg_3541 and fig_2745_489_peg_3542)

12. Sulfate transport via ABC system (periplasm), EC 3.6.3.25
   ATP [unknownCompartment1] + H2O [unknownCompartment1] + Sulfate [unknownCompartment3] => ADP [unknownCompartment1] + Phosphate [unknownCompartment1] + H+ [unknownCompartment1] + Sulfate [unknownCompartment1]
   Genes: fig_2745_489_peg_3041 or fig_2745_489_peg_3305 or (fig_2745_489_peg_2310 and fig_2745_489_peg_2311) or (fig_2745_489_peg_2310 and fig_2745_489_peg_2312) or (fig_2745_489_peg_3126 and fig_2745_489_peg_3659) or (fig_2745_489_peg_2310 and fig_2745_489_peg_2311 and fig_2745_489_peg_2312) or (fig_2745_489_peg_2310 and fig_2745_489_peg_2312 and fig_2745_489_peg_2313) or (fig_2745_489_peg_3126 and fig_2745_489_peg_3658 and fig_2745_489_peg_3659) or (fig_2745_489_peg_2310 and fig_2745_489_peg_2311 and fig_2745_489_peg_2312 and fig_2745_489_peg_2313)

13. Cadmium (Cd+2) transport out via proton antiport (periplasm)
   H+ [unknownCompartment3] + Cadmium [unknownCompartment1] => H+ [unknownCompartment1] + Cadmium [unknownCompartment3]
   Genes: fig_2745_489_peg_3083

14. Cadmium (+2) transport in via permease (no H+)
   Cadmium [unknownCompartment3] => Cadmium [unknownCompartment1]

15. Potassium transport in via proton symport (periplasm)
   H+ [unknownCompartment3] + Potassium [unknownCompartment3] => H+ [unknownCompartment1] + Potassium [unknownCompartment1]
   Genes: fig_2745_489_peg_308 or fig_2745_489_peg_309 or (fig_2745_489_peg_308 and fig_2745_489_peg_309)

16. Potassium transport out via proton antiport (periplasm)
   H+ [unknownCompartment3] + Potassium [unknownCompartment1] => H+ [unknownCompartment1] + Potassium [unknownCompartment3]
   Genes: fig_2745_489_peg_209 or fig_2745_489_peg_2259 or fig_2745_489_peg_2538 or fig_2745_489_peg_2874 or fig_2745_489_peg_3247

17. Manganese (Mn+2) transport out via proton antiport (periplasm)
   H+ [unknownCompartment3] + Mn2+ [unknownCompartment1] => H+ [unknownCompartment1] + Mn2+ [unknownCompartment3]
   Genes: fig_2745_489_peg_3083

18. Manganese Mn2 transport via ABC system periplasm, EC 3.6.3.35
   ATP [unknownCompartment1] + H2O [unknownCompartment1] + Mn2+ [unknownCompartment3] => ADP [unknownCompartment1] + Phosphate [unknownCompartment1] + H+ [unknownCompartment1] + Mn2+ [unknownCompartment1]
   Genes: fig_2745_489_peg_3087 or (fig_2745_489_peg_2555 and fig_2745_489_peg_2557)

19. Nickle (Ni+2) transport out via proton antiport (periplasm)
   H+ [unknownCompartment3] + Nickel [unknownCompartment1] => H+ [unknownCompartment1] + Nickel [unknownCompartment3]
   Genes: fig_2745_489_peg_3083

20. Nickel transport via ABC system (uptake, periplasm), EC 3.6.3.24
   ATP [unknownCompartment1] + H2O [unknownCompartment1] + Nickel [unknownCompartment3] => ADP [unknownCompartment1] + Phosphate [unknownCompartment1] + H+ [unknownCompartment1] + Nickel [unknownCompartment1]
   Genes: fig_2745_489_peg_3025

21. Zinc (Zn+2) transport out via proton antiport (periplasm)
   H+ [unknownCompartment3] + Zinc [unknownCompartment1] => H+ [unknownCompartment1] + Zinc [unknownCompartment3]
   Genes: fig_2745_489_peg_3083

22. Zinc (Zn+2) transport via ABC system (periplasm), EC 3.6.3.5
   ATP [unknownCompartment1] + H2O [unknownCompartment1] + Zinc [unknownCompartment3] => ADP [unknownCompartment1] + Phosphate [unknownCompartment1] + H+ [unknownCompartment1] + Zinc [unknownCompartment1]
   Genes: fig_2745_489_peg_3087 or fig_2745_489_peg_3797 or (fig_2745_489_peg_1141 and fig_2745_489_peg_1142) or (fig_2745_489_peg_1140 and fig_2745_489_peg_1141 and fig_2745_489_peg_1142)